Cholesterol metabolism in Helicobacter pylori Hp A 20
Subsystem of AGORA2 Helicobacter pylori Hp A 20, a genome-scale metabolic model of Helicobacter pylori Hp A 20, version 2.01. It holds 4 reactions and 3 genes.
Reactions are grouped by the subsystem they have in other AGORA2 strains.

1. Dimethylallyltranstransferase, EC 2.5.1.1
   Dimethylallyl diphosphate + Isopentenyl diphosphate -> Geranyl diphosphate + Diphosphate  (cytoplasm)
   Genes: unknown genes and AYS74_RS05505 and unknown gene

2. Geranyltranstransferase, EC 2.5.1.10
   Geranyl diphosphate + Isopentenyl diphosphate -> Farnesyl diphosphate + Diphosphate  (cytoplasm)
   Genes: unknown genes and AYS74_RS05505 and unknown gene) or AYS74_RS05505

3. Farnesyltranstransferase (Trans, Trans, Cis-Geranylgeranyl Diphosphate-Generating), EC 2.5.1.-
   Farnesyl diphosphate + Isopentenyl diphosphate -> Diphosphate + trans,trans,cis-Geranylgeranyl diphosphate  (cytoplasm)
   Genes: AYS74_RS06530

4. Squalene epoxidase (nad[c])
   H+ + NADH + O2 + squalene -> (S)-2,3-epoxysqualene + H2O + NAD+  (cytoplasm)
   Genes: WP_000494624.1